pentose phosphate pathway (partial) in Megasphaera elsdenii
Subsystem of Generated by homology with MetaCyc database (JunGeng/Microbiota-D3), a genome-scale metabolic model of Megasphaera elsdenii. It holds 3 reactions and 4 genes.

1. ribulose-phosphate 3-epimerase;ribulose phosphate 3-epimerase;pentose-5-phosphate 3-epimerase (RIBULP3EPIM-RXN), EC 5.1.3.1
   D-ribulose 5-phosphate <=> D-xylulose 5-phosphate  (system)
   Genes: WP_014016700.1

2. transketolase;D-fructose 6-phosphate:D-glyceraldehyde-3-phosphate glycolaldehydetransferase (2TRANSKETO-RXN), EC 2.2.1.1
   D-erythrose 4-phosphate + D-xylulose 5-phosphate <=> beta-D-fructofuranose 6-phosphate + D-glyceraldehyde 3-phosphate  (system)
   Genes: WP_054336237.1 or WP_054336333.1 or WP_054336518.1

3. transketolase;sedoheptulose-7-phosphate:D-glyceraldehyde-3-phosphate glycoaldehyde transferase (1TRANSKETO-RXN), EC 2.2.1.1
   Sedoheptulose7-phosphate + D-glyceraldehyde 3-phosphate <=> ribose-5-phosphate + D-xylulose 5-phosphate  (system)
   Genes: WP_054336237.1 or WP_054336333.1 or WP_054336518.1